Organism: Bos taurus
Category: Metabolic
Propagated by homology from PW026777

## Description
A triglyceride (TG, triacylglycerol, TAG, or triacylglyceride) is an ester derived from glycerol and three fatty acids. Triglycerides are the main constituents of body fat in humans and other animals, as well as vegetable fat. They are also present in the blood to enable the bidirectional transference of adipose fat and blood glucose from the liver, and are a major component of human skin oils (Wikipedia). De novo biosynthesis of triglycerides is also known as the phosphatidic acid pathway, and it is mainly associated with the liver and adipose tissue. All membrane-localized enzymes are coloured dark green in the image. First, dihydroxyacetone phosphate (or glycerone phosphate) from glycolysis is used by the cytosolic enzyme glycerol-3-phosphate dehydrogenase [NAD(+)] to synthesize sn-glycerol 3-phosphate. Second, the mitochondrial outer membrane enzyme glycerol-3-phosphate acyltransferase esterifies an acyl-group to the sn-1 position of sn-glycerol 3-phosphate to form 1-acyl-sn-glycerol 3-phosphate (lysophosphatidic acid or LPA). The next three steps are localized to the endoplasmic reticulum membrane. The enzyme 1-acyl-sn-glycerol-3-phosphate acyltransferase converts LPA into phosphatidic acid (1,2-diacyl-sn-glycerol 3-phosphate) by esterifying an acyl-group to the sn-2 position of the glycerol backbone. Next, magnesium-dependent phosphatidate phosphatase catalyzes the conversion of phosphatidic acid into diacylglycerol. Last, the enzyme diacylglycerol O-acyltransferase synthesizes triacylglycerol from diacylglycerol and a fatty acyl-CoA.

## Reactions and transport
1. NADH + Dihydroxyacetone phosphate + Hydrogen Ion => NAD + Glycerol 3-phosphate; catalysed by Glycerol-3-phosphate dehydrogenase [NAD(+)], cytoplasmic (GPD1)
2. Glycerol 3-phosphate + Stearidonoyl-CoA => Coenzyme A + LPA(18:4(6Z,9Z,12Z,15Z)/0:0); catalysed by Dihydroxyacetone phosphate acyltransferase (GNPAT)
3. Transport: LPA(18:4(6Z,9Z,12Z,15Z)/0:0) [Mitochondrial Outer Membrane] => LPA(18:4(6Z,9Z,12Z,15Z)/0:0) [Endoplasmic Reticulum Membrane]
4. Docosahexaenoyl-CoA + LPA(18:4(6Z,9Z,12Z,15Z)/0:0) => Coenzyme A + PA(18:4(6Z,9Z,12Z,15Z)/22:6(4Z,7Z,10Z,13Z,16Z,19Z)); catalysed by 1-acyl-sn-glycerol-3-phosphate acyltransferase alpha (AGPAT1)
5. Water + PA(18:4(6Z,9Z,12Z,15Z)/22:6(4Z,7Z,10Z,13Z,16Z,19Z)) => Phosphate + DG(18:4(6Z,9Z,12Z,15Z)/22:6(4Z,7Z,10Z,13Z,16Z,19Z)/0:0); catalysed by Lipin 1 (LPIN1)
6. Docosahexaenoyl-CoA + DG(18:4(6Z,9Z,12Z,15Z)/22:6(4Z,7Z,10Z,13Z,16Z,19Z)/0:0) => Coenzyme A + TG(18:4(6Z,9Z,12Z,15Z)/22:6(4Z,7Z,10Z,13Z,16Z,19Z)/22:6(4Z,7Z,10Z,13Z,16Z,19Z)); catalysed by Diacylglycerol O-acyltransferase 1 (DGAT1)

## Linked pathways
Glycolysis via Dihydroxyacetone phosphate

## Proteins
Glycerol-3-phosphate dehydrogenase [NAD(+)], cytoplasmic (GPD1, Q5EA88); Dihydroxyacetone phosphate acyltransferase (GNPAT, A4IF87); Lipin 1 (LPIN1, E1BPE8); Diacylglycerol O-acyltransferase 1 (DGAT1, Q8MK44); 1-acyl-sn-glycerol-3-phosphate acyltransferase alpha (AGPAT1, Q95JH2)

## Metabolites
Coenzyme A; DG(18:4(6Z,9Z,12Z,15Z)/22:6(4Z,7Z,10Z,13Z,16Z,19Z)/0:0); Dihydroxyacetone phosphate; Docosahexaenoyl-CoA; Glycerol 3-phosphate; Hydrogen Ion; LPA(18:4(6Z,9Z,12Z,15Z)/0:0); NAD; NADH; PA(18:4(6Z,9Z,12Z,15Z)/22:6(4Z,7Z,10Z,13Z,16Z,19Z)); Phosphate; Stearidonoyl-CoA; TG(18:4(6Z,9Z,12Z,15Z)/22:6(4Z,7Z,10Z,13Z,16Z,19Z)/22:6(4Z,7Z,10Z,13Z,16Z,19Z)); Water

## References
PMID 8944226

Pathway: De Novo Triacylglycerol Biosynthesis TG(18:4(6Z,9Z,12Z,15Z)/22:6(4Z,7Z,10Z,13Z,16Z,19Z)/22:6(4Z,7Z,10Z,13Z,16Z,19Z)) (SMP0076176, PW077192)